Pathway: Carbon metabolism - Aliinostoc maniaoense TIOX60
KEGG pathway amat01200
Organism: Aliinostoc maniaoense TIOX60
Derived from the reference map by orthology, which does not show that the pathway is active here.
Only part of this genome's gene assignments is listed here.
Class: Pathway map

Carbon metabolism is the most basic aspect of life. This map presents an overall view of central carbon metabolism, where the number of carbons is shown for each compound denoted by a circle, excluding a cofactor (CoA, CoM, THF, or THMPT) that is replaced by an asterisk. The map contains carbon utilization pathways of glycolysis (map00010), pentose phosphate pathway (map00030), and citrate cycle (map00020), and six known carbon fixation pathways (map00710 and map00720) as well as some pathways of methane metabolism (map00680). The six carbon fixation pathways are: (1) reductive pentose phosphate cycle (Calvin cycle) in plants and cyanobacteria that perform oxygenic photosynthesis, (2) reductive citrate cycle in photosynthetic green sulfur bacteria and some chemolithoautotrophs, (3) 3-hydroxypropionate bi-cycle in photosynthetic green nonsulfur bacteria, two variants of 4-hydroxybutyrate pathways in Crenarchaeota called (4) hydroxypropionate-hydroxybutyrate cycle and (5) dicarboxylate-hydroxybutyrate cycle, and (6) reductive acetyl-CoA pathway in methanogenic bacteria.

Glycine cleavage system (module M00621, partly present):
Step 1: Glycine + Lipoylprotein => [Protein]-S8-aminomethyldihydrolipoyllysine + CO2. Reaction R03425.
Step 2: [Protein]-S8-aminomethyldihydrolipoyllysine + Tetrahydrofolate <=> Dihydrolipoylprotein + 5,10-Methylenetetrahydrofolate + Ammonia (R04125, EC 2.1.2.10). Catalysed by glycine cleavage system T protein (aminomethyltransferase): gcvT (ACPZ3T_26890).
Step 3: Dihydrolipoylprotein => Lipoylprotein. Dihydrolipoylprotein + NAD+ <=> Lipoylprotein + NADH + H+ (R03815, EC 1.8.1.4). Catalysed by dihydrolipoyl dehydrogenase: lpdA (ACPZ3T_10990).
Step 4: From the substrate of step 2: Glycine + Tetrahydrofolate => Ammonia + 5,10-Methylenetetrahydrofolate. Glycine + Tetrahydrofolate + NAD+ <=> 5,10-Methylenetetrahydrofolate + Ammonia + CO2 + NADH + H+ (R01221, EC 1.4.1.27). Catalysed by dihydrolipoyl dehydrogenase: lpdA; glycine cleavage system T protein (aminomethyltransferase): gcvT.

Pentose phosphate pathway, oxidative phase, glucose-6P => ribulose-5P (module M00006, partly present):
Step 1: beta-D-Glucose 6-phosphate => D-Glucono-1,5-lactone 6-phosphate. Reaction R02736 or R10907.
Step 2: D-Glucono-1,5-lactone 6-phosphate => 6-Phospho-D-gluconate. Reaction R02035.
Step 3: 6-Phospho-D-gluconate => D-Ribulose 5-phosphate. 6-Phospho-D-gluconate + NADP+ <=> D-Ribulose 5-phosphate + CO2 + NADPH + H+ (R01528, EC 1.1.1.44). Catalysed by 6-phosphogluconate dehydrogenase: gndA (ACPZ3T_16650). Alternatively: 6-Phospho-D-gluconate + NAD+ <=> D-Ribulose 5-phosphate + CO2 + NADH + H+ (R10221, EC 1.1.1.343). Catalysed by 6-phosphogluconate dehydrogenase: gndA.

Further reactions:
* D-Glyceraldehyde 3-phosphate <=> Glycerone phosphate (R01015, EC 5.3.1.1). Catalysed by triosephosphate isomerase (TIM): tpiA (ACPZ3T_28430).
* Acetate => Acetyl-CoA. ATP + Acetate + CoA <=> AMP + Diphosphate + Acetyl-CoA (R00235, EC 6.2.1.1). Catalysed by acetyl-CoA synthetase: acs (ACPZ3T_18415).
* Pyruvate => Acetyl-CoA. Pyruvate + CoA + NAD+ <=> Acetyl-CoA + CO2 + NADH + H+ (R00209, EC 1.2.1.104). Catalysed by dihydrolipoyl dehydrogenase: lpdA.
* 2-Oxoglutarate => Succinyl-CoA. 2-Oxoglutarate + CoA + NAD+ <=> Succinyl-CoA + CO2 + NADH + H+ (R08549, EC 1.2.1.105). Catalysed by dihydrolipoyl dehydrogenase: lpdA.
* L-Serine => Ammonia + Pyruvate. L-Serine <=> Pyruvate + Ammonia (R00220, EC 4.3.1.19). Catalysed by threonine dehydratase: ilvA (ACPZ3T_23025).
